One subsystem of Lactobacillus acidophilus DSM 20079 = JCM 1132 = NBRC 13951 (Tjmoutinho/Lactobacillus), a genome-scale metabolic model of Lactobacillus acidophilus DSM 20079 = JCM 1132 = NBRC 13951 = CIP 76.13: 6 reactions and 10 genes.
The model file names no subsystems; reactions are grouped by the subsystem or pathway that their identifiers have in BiGG, VMH, KEGG or MetaCyc, so a group may be only a fragment of its pathway.

reaction | equation | compartment | EC | gene rule | PMID
(S)-2-Methyl-3-oxopropanoyl-CoA:pyruvate carboxyltransferase | Pyruvate + D-methylmalonyl-CoA ⇌ Oxaloacetate + Propionyl-CoA | cytosol | 2.1.3.1 | 1423717_._5_._peg_._1371 | -
Malonyl-CoA:pyruvate carboxytransferase | Pyruvate + Malonyl-CoA ⇌ Acetyl-CoA + Oxaloacetate | cytosol | 2.1.3.1 | 1423717_._5_._peg_._1371 | -
propanoyl-CoA:phosphate propanoyltransferase | Phosphate + Propionyl-CoA ⇌ CoA + Propionyl phosphate | cytosol | 2.3.1.-, 2.3.1.222, 2.3.1.8 | 1423717_._5_._peg_._247 | -
ATP:propanoate phosphotransferase | ATP + Propionate ⇌ ADP + Propionyl phosphate | cytosol | 2.7.2.1, 2.7.2.15 | 1423717_._5_._peg_._10 or 1423717_._5_._peg_._1457 or 1423717_._5_._peg_._1536 or 1423717_._5_._peg_._280 | -
3-oxopropanoate:NADP+ oxidoreductase (CoA-malonylating) | NADP + CoA + 3-Oxopropanoate ⇌ NADPH + H+ + Malonyl-CoA | cytosol | 1.2.1.-, 1.2.1.18, 1.2.1.75 | 1423717_._5_._peg_._397 | -
2-Hydroxybutyrate:NAD+ oxidoreductase | NAD + 2-Hydroxybutyrate ⇌ NADH + H+ + 2-Oxobutyrate | cytosol | 1.1.1.27 | 1423717_._5_._peg_._1159 or 1423717_._5_._peg_._1480 or 1423717_._5_._peg_._450 | -

Subsystem: Propanoate metabolism